# Cationic antimicrobial peptide (CAMP) resistance - Helicobacter pylori Sat464
KEGG pathway hpt01503
Organism: Helicobacter pylori Sat464 (Prokaryotes > Bacteria > Campylobacterota > Helicobacter)
Projected from a reference pathway through KEGG orthologs, so not all of it need apply to this organism.
Class: Human Diseases > Drug resistance: antimicrobial

## Interactions and regulation (reference wiring, genes placed by orthology)
  Key: -> activation, -| inhibition, => induced expression, =| repressed expression, --- binding, -+- dissociation, ..> indirect effect, -/- lost interaction, ... state change.
  HPSAT_06665 [lpxA] -> KDO2-lipid A

## Genes
  HPSAT_00110: lipid A phosphoethanolamine transferase [K03760; EC 2.7.8.43]
  HPSAT_02920: N-acetylmuramoyl-L-alanine amidase [K01448; EC 3.5.1.28]
  HPSAT_02150: protease DO [K04771; EC 3.4.21.107]
  HPSAT_06665: UDP-N-acetylglucosamine acyltransferase [K00677; EC 2.3.1.129]
